Pathway: Lysine degradation - Rickettsia rickettsii Hauke
KEGG pathway rrh00310
Organism: Rickettsia rickettsii Hauke (Prokaryotes > Bacteria > Alphaproteobacteria > Rickettsia)
Derived from the reference map by orthology, which does not show that the pathway is active here.
Class: Metabolism > Amino acid metabolism

## Reactions
5-Oxopentanoate <=> Glutarate. 5-Oxopentanoate + NAD+ + H2O <=> Glutarate + NADH + H+ (R02401, EC 1.2.1.20). Catalysed by succinate-semialdehyde dehydrogenase / glutarate-semialdehyde dehydrogenase: RPM_03480.
[Dihydrolipoyllysine-residue succinyltransferase] S-glutaryldihydrolipoyllysine => Glutaryl-CoA. Glutaryl-CoA + Enzyme N6-(dihydrolipoyl)lysine <=> CoA + [Dihydrolipoyllysine-residue succinyltransferase] S-glutaryldihydrolipoyllysine (R02571, EC 2.3.1.61). Catalysed by 2-oxoglutarate dehydrogenase E2 component (dihydrolipoamide succinyltransferase): RPM_01285.
Enzyme N6-(dihydrolipoyl)lysine => Enzyme N6-(lipoyl)lysine. Enzyme N6-(dihydrolipoyl)lysine + NAD+ <=> Enzyme N6-(lipoyl)lysine + NADH + H+ (R07618, EC 1.8.1.4). Catalysed by dihydrolipoyl dehydrogenase: RPM_04295, RPM_06795.
